formate assimilation into 5,10-methylenetetrahydrofolate in an organism or community that the file does not name
Subsystem of GCA_051201525.1 (dienerlab/2026_strain_course), a genome-scale metabolic model of an organism or community that the file does not name. It holds 3 reactions and 2 genes.

1. Formate:tetrahydrofolate ligase (ADP-forming) (rxn00690_c0), EC 6.3.4.3
   ATP + Formate + Tetrahydrofolate => Phosphate + ADP + 10-Formyltetrahydrofolate  (cytosol)
   Genes: CP170812_1_2099

2. 5,10-Methenyltetrahydrofolate 5-hydrolase(decyclizing) (rxn01211_c0), EC 3.5.4.9
   H2O + 5-10-Methenyltetrahydrofolate <=> H+ + 10-Formyltetrahydrofolate  (cytosol)
   Genes: CP170812_1_2338

3. 5,10-methylenetetrahydrofolate:NADP+ oxidoreductase (rxn00907_c0), EC 1.5.1.5
   NADP + 5-10-Methylenetetrahydrofolate <=> NADPH + 5-10-Methenyltetrahydrofolate  (cytosol)
   Genes: CP170812_1_2338

Genes: CP170812_1_2099, CP170812_1_2338